Model Exported from COBRA Toolbox (jensenlab/BacterAI): Nicotinate and nicotinamide metabolism
Organism: an organism or community that the file does not name
6 reactions and 6 genes.
The model file names no subsystems; reactions are grouped by the subsystem or pathway that their identifiers have in BiGG, VMH, KEGG or MetaCyc, so a group may be only a fragment of its pathway.

- ATP + NAD → NADP + ADP + H+ in the cytosol. ATP:NAD+ 2'-phosphotransferase (EC 2.7.1.23), encoded by DK181_RS05760.
- H2O + Nicotinamide → Ammonium + Niacin in the cytosol. Nicotinamide amidohydrolase (EC 3.5.1.19), encoded by DK181_RS02315.
- H2O + ATP + PRPP + Niacin → ADP + Phosphate + PPi + H+ + Nicotinate ribonucleotide in the cytosol. Nicotinate D-ribonucleotide:pyrophosphate phosphoribosyltransferase (EC 6.3.4.21), encoded by DK181_RS01895.
- ATP + Nicotinate ribonucleotide → PPi + Deamido-NAD in the cytosol. ATP:nicotinamide-nucleotide adenylyltransferase (EC 2.7.7.18), encoded by DK181_RS02435.
- ATP + Ammonium + Deamido-NAD → NAD + PPi + AMP + 2 H+ in the cytosol. Deamino-NAD+:ammonia ligase (AMP-forming) (EC 6.3.1.5), encoded by DK181_RS01900.
- H2O + NADP → NAD + Phosphate in the cytosol. NADP phosphatase (EC 3.1.3.-), encoded by DK181_RS09570.

Genes: DK181_RS01900, DK181_RS05760, DK181_RS02315, DK181_RS01895, DK181_RS02435, DK181_RS09570